Pathway: Metabolic pathways - Homo sapiens (human) (part 5 of 15)
KEGG pathway hsa01100
Organism: Homo sapiens (human) (Eukaryotes > Animals > Mammals > Primates)

Guanine ribonucleotide biosynthesis, IMP => GDP,GTP (module M00050, complete in this genome):
Step 4: GDP <=> GTP. ATP + GDP <=> ADP + GTP (R00330, EC 2.7.4.6). Catalysed by nucleoside-diphosphate kinase: NME6, NME7, NME1, NME2, NME3, NME4, NME1-NME2; adenylate/nucleoside-diphosphate kinase: AK9.

Pyrimidine ribonucleotide biosynthesis, UMP => UDP/UTP,CDP/CTP (module M00052, complete in this genome):
Step 1: UMP <=> UDP. ATP + UMP <=> ADP + UDP (R00158, EC 2.7.4.14). Catalysed by UMP-CMP kinase: CMPK1 (51727); UMP-CMP kinase 2, mitochondrial: CMPK2 (129607).
Step 2: UDP <=> UTP. ATP + UDP <=> ADP + UTP (R00156, EC 2.7.4.6). Catalysed by nucleoside-diphosphate kinase: NME6, NME7, NME1, NME2, NME3, NME4, NME1-NME2; adenylate/nucleoside-diphosphate kinase: AK9.
Step 3: UTP <=> CTP. ATP + UTP + Ammonia <=> ADP + Orthophosphate + CTP (R00571, EC 6.3.4.2). Catalysed by CTP synthase: CTPS1 (1503), CTPS2 (56474). Alternatively: ATP + UTP + L-Glutamine + H2O <=> ADP + Orthophosphate + CTP + L-Glutamate (R00573, EC 6.3.4.2). Catalysed by CTP synthase: CTPS1, CTPS2.
Step 4: CTP <=> CDP. ATP + CDP <=> ADP + CTP (R00570, EC 2.7.4.6). Catalysed by nucleoside-diphosphate kinase: NME6, NME7, NME1, NME2, NME3, NME4, NME1-NME2; adenylate/nucleoside-diphosphate kinase: AK9.

C1-unit interconversion, eukaryotes (module M00141, complete in this genome):
Step 1: Tetrahydrofolate <=> 5,10-Methylenetetrahydrofolate. 5,10-Methylenetetrahydrofolate + Glycine + H2O <=> Tetrahydrofolate + L-Serine (R00945, EC 2.1.2.1). Catalysed by glycine hydroxymethyltransferase: SHMT1 (6470), SHMT2 (6472).
Step 2: 5,10-Methylenetetrahydrofolate <=> 5,10-Methenyltetrahydrofolate. 5,10-Methylenetetrahydrofolate + NADP+ <=> 5,10-Methenyltetrahydrofolate + NADPH (R01220, EC 1.5.1.5). Catalysed by methylenetetrahydrofolate dehydrogenase (NADP+) / methenyltetrahydrofolate cyclohydrolase / formyltetrahydrofolate synthetase: MTHFD1 (4522). Alternatively: 5,10-Methylenetetrahydrofolate + NAD+ <=> 5,10-Methenyltetrahydrofolate + NADH (R01218, EC 1.5.1.15). Catalysed by methylenetetrahydrofolate dehydrogenase(NAD+) / 5,10-methenyltetrahydrofolate cyclohydrolase: MTHFD2 (10797), MTHFD2L (441024).
Step 3: 5,10-Methenyltetrahydrofolate <=> 10-Formyltetrahydrofolate. 5,10-Methenyltetrahydrofolate + H2O <=> 10-Formyltetrahydrofolate + H+ (R01655, EC 3.5.4.9). Catalysed by methylenetetrahydrofolate dehydrogenase (NADP+) / methenyltetrahydrofolate cyclohydrolase / formyltetrahydrofolate synthetase: MTHFD1; methylenetetrahydrofolate dehydrogenase(NAD+) / 5,10-methenyltetrahydrofolate cyclohydrolase: MTHFD2, MTHFD2L.
Step 4: 10-Formyltetrahydrofolate <=> Tetrahydrofolate. Tetrahydrofolate + Formate + ATP <=> ADP + Orthophosphate + 10-Formyltetrahydrofolate (R00943, EC 6.3.4.3). Catalysed by methylenetetrahydrofolate dehydrogenase (NADP+) / methenyltetrahydrofolate cyclohydrolase / formyltetrahydrofolate synthetase: MTHFD1; monofunctional C1-tetrahydrofolate synthase, mitochondrial: MTHFD1L (25902).

Catecholamine biosynthesis, tyrosine => dopamine => noradrenaline => adrenaline (module M00042, complete in this genome):
Step 1: L-Tyrosine <=> 3,4-Dihydroxy-L-phenylalanine. L-Tyrosine + Oxygen <=> 3,4-Dihydroxy-L-phenylalanine + H2O (R00731, EC 1.14.18.1). Catalysed by tyrosinase: TYR (7299). Alternatively: Tetrahydrobiopterin + L-Tyrosine + Oxygen <=> 3,4-Dihydroxy-L-phenylalanine + Dihydrobiopterin + H2O (R01815, EC 1.14.16.2). Catalysed by tyrosine 3-monooxygenase: TH (7054).
Step 2: 3,4-Dihydroxy-L-phenylalanine <=> Dopamine. 3,4-Dihydroxy-L-phenylalanine <=> Dopamine + CO2 (R02080, EC 4.1.1.28). Catalysed by aromatic-L-amino-acid/L-tryptophan decarboxylase: DDC (1644).
Step 3: Dopamine <=> L-Noradrenaline. Dopamine + 2 Ascorbate + Oxygen <=> L-Noradrenaline + 2 Monodehydroascorbate + H2O (R02535, EC 1.14.17.1). Catalysed by dopamine beta-monooxygenase: DBH (1621).
Step 4: L-Noradrenaline <=> L-Adrenaline. S-Adenosyl-L-methionine + L-Noradrenaline <=> S-Adenosyl-L-homocysteine + L-Adrenaline (R02533, EC 2.1.1.28). Catalysed by phenylethanolamine N-methyltransferase: PNMT (5409).

Coenzyme A biosynthesis, pantothenate => CoA (module M00120, complete in this genome):
Step 1: Pantothenate <=> D-4'-Phosphopantothenate. ATP + Pantothenate <=> ADP + D-4'-Phosphopantothenate (R03018, EC 2.7.1.33). Catalysed by type II pantothenate kinase: PANK1 (53354), PANK3 (79646), PANK2 (80025).
Step 2: D-4'-Phosphopantothenate <=> (R)-4'-Phosphopantothenoyl-L-cysteine. ATP + D-4'-Phosphopantothenate + L-Cysteine <=> AMP + Diphosphate + (R)-4'-Phosphopantothenoyl-L-cysteine (R04230, EC 6.3.2.51). Catalysed by phosphopantothenate---cysteine ligase (ATP): PPCS (79717).
Step 3: (R)-4'-Phosphopantothenoyl-L-cysteine <=> Pantetheine 4'-phosphate. (R)-4'-Phosphopantothenoyl-L-cysteine <=> Pantetheine 4'-phosphate + CO2 (R03269, EC 4.1.1.36). Catalysed by phosphopantothenoylcysteine decarboxylase: PPCDC (60490).
Step 4: Pantetheine 4'-phosphate <=> Dephospho-CoA. ATP + Pantetheine 4'-phosphate <=> Diphosphate + Dephospho-CoA (R03035, EC 2.7.7.3). Catalysed by phosphopantetheine adenylyltransferase / dephospho-CoA kinase: COASY (80347).
Step 5: Dephospho-CoA <=> CoA. ATP + Dephospho-CoA <=> ADP + CoA (R00130, EC 2.7.1.24). Catalysed by phosphopantetheine adenylyltransferase / dephospho-CoA kinase: COASY.

Sphingosine biosynthesis (module M00099, complete in this genome):
Step 1: Palmitoyl-CoA <=> 3-Dehydrosphinganine. Palmitoyl-CoA + L-Serine <=> 3-Dehydrosphinganine + CoA + CO2 (R01281, EC 2.3.1.50). Catalysed by serine palmitoyltransferase: SPTLC1 (10558), SPTLC3 (55304), SPTLC2 (9517).
Step 2: 3-Dehydrosphinganine <=> Sphinganine. Sphinganine + NADP+ <=> 3-Dehydrosphinganine + NADPH + H+ (R02978, EC 1.1.1.102). Catalysed by 3-dehydrosphinganine reductase: KDSR (2531).
Step 3: Sphinganine <=> Dihydroceramide. Acyl-CoA + Sphinganine <=> CoA + Dihydroceramide (R06517, EC 2.3.1.291, 2.3.1.297, 2.3.1.298, 2.3.1.299). Catalysed by sphingoid base N-stearoyltransferase: CERS1 (10715), CERS3 (204219), CERS6 (253782), CERS2 (29956), CERS4 (79603), CERS5 (91012).
Step 4: Dihydroceramide <=> N-Acylsphingosine. Dihydroceramide + 2 Ferrocytochrome b5 + Oxygen + 2 H+ <=> N-Acylsphingosine + 2 Ferricytochrome b5 + 2 H2O (R06519, EC 1.14.19.17). Catalysed by sphingolipid 4-desaturase/C4-monooxygenase: DEGS2 (123099), DEGS1 (8560).
Step 5: N-Acylsphingosine <=> Sphingosine. N-Acylsphingosine + H2O <=> Fatty acid + Sphingosine (R01494, EC 3.5.1.23). Catalysed by alkaline ceramidase: ACER1 (125981), ACER2 (340485); acid ceramidase: ASAH1 (427); neutral ceramidase: ASAH2 (56624).

N-glycan precursor trimming (module M00073, complete in this genome):
Step 1: (Glc)3 (GlcNAc)2 (Man)9 (Asn)1 <=> (Glc)2 (GlcNAc)2 (Man)9 (Asn)1. H2O + G00009 <=> beta-D-Glucose + G00171 (R05979, EC 3.2.1.106). Catalysed by mannosyl-oligosaccharide glucosidase: MOGS (7841).
Step 2: (Glc)2 (GlcNAc)2 (Man)9 (Asn)1 <=> (Glc)1 (GlcNAc)2 (Man)9 (Asn)1. H2O + G00171 <=> D-Glucose + G00010 (R05980, EC 3.2.1.207). Catalysed by mannosyl-oligosaccharide alpha-1,3-glucosidase: GANAB (23193).
Step 3: (Glc)1 (GlcNAc)2 (Man)9 (Asn)1 <=> (GlcNAc)2 (Man)9 (Asn)1. H2O + G00010 <=> D-Glucose + G00011 (R05981, EC 3.2.1.207). Catalysed by mannosyl-oligosaccharide alpha-1,3-glucosidase: GANAB.
Step 4: (GlcNAc)2 (Man)9 (Asn)1 <=> (GlcNAc)2 (Man)8 (Asn)1. H2O + G00011 <=> D-Mannose + G10694 (R06722, EC 3.2.1.209). Catalysed by endoplasmic reticulum Man9GlcNAc2 1,2-alpha-mannosidase: MAN1B1 (11253).
Step 5: (GlcNAc)2 (Man)8 (Asn)1 <=> (GlcNAc)2 (Man)5 (Asn)1. G10694 + 3 H2O <=> G00012 + 3 D-Mannose (R12479, EC 3.2.1.113). Catalysed by mannosyl-oligosaccharide alpha-1,2-mannosidase: MAN1A2 (10905), MAN1B1, MAN1A1 (4121), MAN1C1 (57134).

Keratan sulfate degradation (module M00079, complete in this genome):
Step 1: Keratan sulfate <=> (Gal)2 (GlcNAc)2 (S)3. Reaction R07805. No gene is listed for this step.
Step 2: (Gal)2 (GlcNAc)2 (S)3 <=> (Gal)2 (GlcNAc)2 (S)2. G01945 + H2O <=> G01977 + Sulfate (R07806, EC 3.1.6.4). Catalysed by N-acetylgalactosamine-6-sulfatase: GALNS (2588).
Step 3: (Gal)2 (GlcNAc)2 (S)2 <=> (Gal)1 (GlcNAc)2 (S)2. G01977 + H2O <=> G13073 + D-Galactose (R07807, EC 3.2.1.23). Catalysed by beta-galactosidase: GLB1 (2720).
Step 4: (Gal)1 (GlcNAc)2 (S)2 <=> (Gal)1 (GlcNAc)2 (S)1. G13073 + H2O <=> G13074 + Sulfate (R07808, EC 3.1.6.14). Catalysed by N-acetylglucosamine-6-sulfatase: GNS.
Step 5: (Gal)1 (GlcNAc)2 (S)1 <=> (Gal)1 (GlcNAc)1 (S)1. G13074 + H2O <=> G01391 + N-Acetyl-D-glucosamine (R07809, EC 3.2.1.52). Catalysed by hexosaminidase: HEXA (3073), HEXB (3074).
- Alternative to steps 4-5: (Gal)1 (GlcNAc)2 (S)2 <=> (Gal)1 (GlcNAc)1 (S)1. G13073 + H2O <=> G01391 + N-Acetyl-D-glucosamine 6-sulfate (R07810, EC 3.2.1.52). Catalysed by hexosaminidase: HEXA, HEXB.

Molybdenum cofactor biosynthesis, GTP => molybdenum cofactor (module M00880, complete in this genome):
Step 1: GTP <=> (8S)-3',8-Cyclo-7,8-dihydroguanosine 5'-triphosphate. GTP + S-Adenosyl-L-methionine + Reduced acceptor <=> (8S)-3',8-Cyclo-7,8-dihydroguanosine 5'-triphosphate + 5'-Deoxyadenosine + L-Methionine + Acceptor (R09394, EC 4.1.99.22). Catalysed by GTP 3',8-cyclase: MOCS1 (4337).
Step 2: (8S)-3',8-Cyclo-7,8-dihydroguanosine 5'-triphosphate <=> Precursor Z. (8S)-3',8-Cyclo-7,8-dihydroguanosine 5'-triphosphate + H2O <=> Precursor Z + Diphosphate (R11372, EC 4.6.1.17). Catalysed by GTP 3',8-cyclase / cyclic pyranopterin monophosphate synthase: MOCS1.
Step 3: Precursor Z <=> Molybdopterin. Precursor Z + 2 Thiocarboxy-[sulfur-carrier protein] <=> Molybdopterin + 2 Sulfur-carrier protein (R09395, EC 2.8.1.12). Catalysed by molybdopterin synthase catalytic subunit: MOCS2 (4338).
Step 4: Molybdopterin <=> Adenylated molybdopterin. ATP + Molybdopterin <=> Diphosphate + Adenylated molybdopterin (R09726, EC 2.7.7.75). Catalysed by gephyrin: GPHN (10243).
Step 5: Adenylated molybdopterin <=> Molybdoenzyme molybdenum cofactor. Adenylated molybdopterin + Molybdate <=> Molybdoenzyme molybdenum cofactor + AMP + H2O (R09735, EC 2.10.1.1). Catalysed by gephyrin: GPHN.

Guanine ribonucleotide degradation, GMP => Urate (module M00959, complete in this genome):
Step 1: GMP <=> Guanosine. GMP + H2O <=> Guanosine + Orthophosphate (R01227, EC 3.1.3.5). Catalysed by 5'-nucleotidase: NT5C1B-RDH14, NT5C3B, NT5C2, NT5DC4, NT5C, NT5E, NT5C3A, NT5M, NT5C1A, NT5C1B.
Step 2: Guanosine <=> Guanine. Guanosine + Orthophosphate <=> Guanine + alpha-D-Ribose 1-phosphate (R02147, EC 2.4.2.1). Catalysed by purine-nucleoside phosphorylase: PNP; purine-nucleoside/S-methyl-5'-thioadenosine phosphorylase / adenosine deaminase: LACC1.
Step 3: Guanine <=> Xanthine. Guanine + H2O <=> Xanthine + Ammonia (R01676, EC 3.5.4.3). Catalysed by guanine deaminase: GDA (9615).
Step 4: Xanthine <=> Urate. Reaction R02103 (XDH), as in step 7 of module M00958. Alternatively: Reaction R02107 (XDH), as in step 7 of module M00958.

CMP-Neu5Ac/Neu5Gc biosynthesis, animals, UDP-GlcNAc => CMP-Neu5Ac => CMP-Neu5Gc (module M00955, complete in this genome):
Step 1: UDP-N-acetyl-alpha-D-glucosamine <=> N-Acetyl-D-mannosamine. UDP-N-acetyl-alpha-D-glucosamine + H2O <=> N-Acetyl-D-mannosamine + UDP (R00414, EC 3.2.1.183). Catalysed by bifunctional UDP-N-acetylglucosamine 2-epimerase / N-acetylmannosamine kinase: GNE (10020).
Step 2: N-Acetyl-D-mannosamine <=> N-Acetyl-D-mannosamine 6-phosphate. ATP + N-Acetyl-D-mannosamine <=> ADP + N-Acetyl-D-mannosamine 6-phosphate (R02705, EC 2.7.1.60). Catalysed by bifunctional UDP-N-acetylglucosamine 2-epimerase / N-acetylmannosamine kinase: GNE.
Step 3: N-Acetyl-D-mannosamine 6-phosphate <=> N-Acetylneuraminate 9-phosphate. N-Acetylneuraminate 9-phosphate + Orthophosphate <=> N-Acetyl-D-mannosamine 6-phosphate + Phosphoenolpyruvate + H2O (R04435, EC 2.5.1.56, 2.5.1.57). Catalysed by sialic acid synthase: NANS (54187).
Step 4: N-Acetylneuraminate 9-phosphate <=> N-Acetylneuraminate. N-Acetylneuraminate 9-phosphate + H2O <=> N-Acetylneuraminate + Orthophosphate (R01805, EC 3.1.3.29). Catalysed by N-acylneuraminate-9-phosphatase: NANP (140838).
Step 5: N-Acetylneuraminate <=> CMP-N-acetylneuraminate. CTP + N-Acetylneuraminate <=> Diphosphate + CMP-N-acetylneuraminate (R01117, EC 2.7.7.43). Catalysed by N-acylneuraminate cytidylyltransferase: CMAS (55907).
Step 6: CMP-N-acetylneuraminate <=> CMP-N-glycoloylneuraminate. Reaction R01115. No gene is listed for this step.

C21-Steroid hormone biosynthesis, progesterone => corticosterone/aldosterone (module M00108, complete in this genome):
Step 1: Progesterone <=> 11-Deoxycorticosterone. Progesterone + [Reduced NADPH---hemoprotein reductase] + Oxygen <=> 11-Deoxycorticosterone + [Oxidized NADPH---hemoprotein reductase] + H2O (R02213, EC 1.14.14.16). Catalysed by steroid 21-monooxygenase: CYP21A2.
Step 2: 11-Deoxycorticosterone <=> Corticosterone. 11-Deoxycorticosterone + 2 Reduced ferredoxin + Oxygen + 2 H+ <=> Corticosterone + 2 Oxidized ferredoxin + H2O (R03851, EC 1.14.15.4). Catalysed by steroid 11beta-monooxygenase: CYP11B1; steroid 11beta-monooxygenase / corticosterone 18-monooxygenase: CYP11B2.
Step 3: Corticosterone <=> 18-Hydroxycorticosterone. Corticosterone + 2 Reduced adrenal ferredoxin + Oxygen + 2 H+ <=> 18-Hydroxycorticosterone + 2 Oxidized adrenal ferredoxin + H2O (R03262, EC 1.14.15.4, 1.14.15.5). Catalysed by steroid 11beta-monooxygenase / corticosterone 18-monooxygenase: CYP11B2.
Step 4: 18-Hydroxycorticosterone <=> Aldosterone. 18-Hydroxycorticosterone + Reduced adrenal ferredoxin + Oxygen <=> Aldosterone + Oxidized adrenal ferredoxin + 2 H2O (R03263, EC 1.14.15.4, 1.14.15.5). Catalysed by steroid 11beta-monooxygenase / corticosterone 18-monooxygenase: CYP11B2.

Thyroid hormone biosynthesis, tyrosine => triiodothyronine/thyroxine (module M00043, complete in this genome):
Step 1: L-Tyrosine <=> 3-Iodo-L-tyrosine. Hydroiodic acid + 3-Iodo-L-tyrosine <=> Iodine + L-Tyrosine (R03539, EC 1.11.1.8). Catalysed by thyroid peroxidase: TPO (7173).
Step 2: 3-Iodo-L-tyrosine <=> 3,5-Diiodo-L-tyrosine. Hydroiodic acid + 3,5-Diiodo-L-tyrosine <=> 3-Iodo-L-tyrosine + Iodine (R03973, EC 1.11.1.8). Catalysed by thyroid peroxidase: TPO.
Step 3: 3,5-Diiodo-L-tyrosine <=> Triiodothyronine. 3-Iodo-L-tyrosine + 3,5-Diiodo-L-tyrosine + Hydrogen peroxide <=> Triiodothyronine + Dehydroalanine + 2 H2O (R03953, EC 1.11.1.8). Catalysed by thyroid peroxidase: TPO.
Step 4: From the product of step 2: 3,5-Diiodo-L-tyrosine <=> Thyroxine. 2 3,5-Diiodo-L-tyrosine + Hydrogen peroxide <=> Thyroxine + Dehydroalanine + 2 H2O (R03208, EC 1.11.1.8). Catalysed by thyroid peroxidase: TPO.

Methionine degradation (module M00035, complete in this genome):
Step 1: L-Methionine <=> S-Adenosyl-L-methionine. Reaction R00177 (MAT2B, MAT1A, MAT2A), as in step 1 of module M00034.
Step 2: S-Adenosyl-L-methionine <=> S-Adenosyl-L-homocysteine. S-Adenosyl-L-methionine + DNA cytosine <=> S-Adenosyl-L-homocysteine + 5-Methylcytosine in DNA (R04858, EC 2.1.1.37). Catalysed by DNA (cytosine-5)-methyltransferase 1: DNMT1 (1786), DNMT3A (1788), DNMT3B (1789).
Step 3: S-Adenosyl-L-homocysteine <=> L-Homocysteine. S-Adenosyl-L-homocysteine + H2O <=> Adenosine + L-Homocysteine (R00192, EC 3.13.2.1). Catalysed by adenosylhomocysteinase: AHCYL1 (10768), AHCY (191), AHCYL2 (23382).
Step 4: L-Serine + L-Homocysteine <=> L-Cystathionine. L-Serine + L-Homocysteine <=> L-Cystathionine + H2O (R01290, EC 4.2.1.22). Catalysed by cystathionine beta-synthase: CBS (102724560), CBS (875).

Adenine ribonucleotide biosynthesis, IMP => ADP,ATP (module M00049, complete in this genome):
Step 1: IMP <=> N6-(1,2-Dicarboxyethyl)-AMP. GTP + IMP + L-Aspartate <=> GDP + Orthophosphate + N6-(1,2-Dicarboxyethyl)-AMP (R01135, EC 6.3.4.4). Catalysed by adenylosuccinate synthase: ADSS1 (122622), ADSS2 (159).
Step 2: N6-(1,2-Dicarboxyethyl)-AMP <=> AMP. N6-(1,2-Dicarboxyethyl)-AMP <=> Fumarate + AMP (R01083, EC 4.3.2.2). Catalysed by adenylosuccinate lyase: ADSL.
Step 3: AMP => ADP. ATP + AMP <=> 2 ADP (R00127, EC 2.7.4.3). Catalysed by adenylate kinase: AK7 (122481), AK8 (158067), AK1 (203), AK2 (204), AK4 (205), AK5 (26289); adenylate kinase: AK6 (102157402); adenylate/nucleoside-diphosphate kinase: AK9. Alternatively: Nucleoside triphosphate + AMP <=> NDP + ADP (R00333, EC 2.7.4.10). Catalysed by nucleoside-triphosphate--adenylate kinase: AK3 (50808).
Step 4: ADP <=> ATP. ATP + NDP <=> ADP + Nucleoside triphosphate (R00331, EC 2.7.4.6). Catalysed by nucleoside-diphosphate kinase: NME6, NME7, NME1, NME2, NME3, NME4, NME1-NME2; adenylate/nucleoside-diphosphate kinase: AK9.

Inositol phosphate metabolism, PI=> PIP2 => Ins(1,4,5)P3 => Ins(1,3,4,5)P4 (module M00130, complete in this genome):
Step 1: 1-Phosphatidyl-D-myo-inositol <=> 1-Phosphatidyl-1D-myo-inositol 4-phosphate. ATP + 1-Phosphatidyl-D-myo-inositol <=> ADP + 1-Phosphatidyl-1D-myo-inositol 4-phosphate (R03361, EC 2.7.1.67). Catalysed by phosphatidylinositol 4-kinase A: PI4KA (5297), PI4KB (5298); phosphatidylinositol 4-kinase type 2: PI4K2B (55300), PI4K2A (55361).
Step 2: 1-Phosphatidyl-1D-myo-inositol 4-phosphate <=> 1-Phosphatidyl-D-myo-inositol 4,5-bisphosphate. ATP + 1-Phosphatidyl-1D-myo-inositol 4-phosphate <=> ADP + 1-Phosphatidyl-D-myo-inositol 4,5-bisphosphate (R03469, EC 2.7.1.68). Catalysed by 1-phosphatidylinositol-4-phosphate 5-kinase: PIP5K1C (23396), PIP5K1A (8394), PIP5K1B (8395); phosphatidylinositol-4-phosphate 5-kinase-like protein 1: PIP5KL1 (138429).
Step 3: 1-Phosphatidyl-D-myo-inositol 4,5-bisphosphate <=> D-myo-Inositol 1,4,5-trisphosphate. 1-Phosphatidyl-D-myo-inositol 4,5-bisphosphate + H2O <=> D-myo-Inositol 1,4,5-trisphosphate + 1,2-Diacyl-sn-glycerol (R03435, EC 3.1.4.11). Catalysed by phosphatidylinositol phospholipase C, gamma-1: PLCG1 (5335); phosphatidylinositol phospholipase C, delta: PLCD3 (113026), PLCD1 (5333), PLCD4 (84812); phosphatidylinositol phospholipase C, beta: PLCB1 (23236), PLCB2 (5330), PLCB3 (5331), PLCB4 (5332); phosphatidylinositol phospholipase C, gamma-2: PLCG2 (5336); phosphatidylinositol phospholipase C, epsilon: PLCE1 (51196); phosphatidylinositol phospholipase C, zeta: PLCZ1 (89869); phosphatidylinositol phospholipase C, eta: PLCH1 (23007), PLCH2 (9651).
Step 4: D-myo-Inositol 1,4,5-trisphosphate <=> 1D-myo-Inositol 1,3,4,5-tetrakisphosphate. ATP + D-myo-Inositol 1,4,5-trisphosphate <=> ADP + 1D-myo-Inositol 1,3,4,5-tetrakisphosphate (R03433, EC 2.7.1.127). Catalysed by 1D-myo-inositol-triphosphate 3-kinase: ITPKA (3706), ITPKB (3707), ITPKC (80271).

Inositol phosphate metabolism, Ins(1,3,4,5)P4 => Ins(1,3,4)P3 => myo-inositol (module M00131, complete in this genome):
Step 1: 1D-myo-Inositol 1,3,4,5-tetrakisphosphate <=> 1D-myo-Inositol 1,3,4-trisphosphate. 1D-myo-Inositol 1,3,4,5-tetrakisphosphate + H2O <=> 1D-myo-Inositol 1,3,4-trisphosphate + Orthophosphate (R03430, EC 3.1.3.56). Catalysed by inositol polyphosphate 5-phosphatase INPP5A: INPP5J (27124), INPP5A (3632), INPP5K (51763).
Step 2: 1D-myo-Inositol 1,3,4-trisphosphate <=> D-myo-Inositol 3,4-bisphosphate. 1D-myo-Inositol 1,3,4-trisphosphate + H2O <=> D-myo-Inositol 3,4-bisphosphate + Orthophosphate (R03427, EC 3.1.3.57). Catalysed by inositol polyphosphate 1-phosphatase: INPP1 (3628).
Step 3: D-myo-Inositol 3,4-bisphosphate <=> 1D-myo-Inositol 3-phosphate. D-myo-Inositol 3,4-bisphosphate + H2O <=> 1D-myo-Inositol 3-phosphate + Orthophosphate (R04372, EC 3.1.3.66). Catalysed by inositol polyphosphate-4-phosphatase: INPP4A (3631), INPP4B (8821).
Step 4: 1D-myo-Inositol 3-phosphate <=> myo-Inositol. 1D-myo-Inositol 3-phosphate + H2O <=> myo-Inositol + Orthophosphate (R01187, EC 3.1.3.25). Catalysed by myo-inositol-1(or 4)-monophosphatase: IMPA1 (3612), IMPA2 (3613).

Glycosaminoglycan biosynthesis, linkage tetrasaccharide (module M00057, complete in this genome):
Step 1: [Protein]-L-serine <=> (Xyl)1 (Ser)1. UDP-D-xylose + [Protein]-L-serine <=> UDP + G00154 (R05925, EC 2.4.2.26). Catalysed by protein xylosyltransferase: XYLT1 (64131), XYLT2 (64132).
Step 2: (Xyl)1 (Ser)1 <=> (Gal)1 (Xyl)1 (Ser)1. UDP-D-galactose + G00154 <=> UDP + G00155 (R05926, EC 2.4.1.133). Catalysed by xylosylprotein 4-beta-galactosyltransferase: B4GALT7 (11285).
Step 3: (Gal)1 (Xyl)1 (Ser)1 <=> (Gal)2 (Xyl)1 (Ser)1. UDP-D-galactose + G00155 <=> UDP + G00156 (R05927, EC 2.4.1.134). Catalysed by galactosylxylosylprotein 3-beta-galactosyltransferase: B3GALT6 (126792).
Step 4: (Gal)2 (Xyl)1 (Ser)1 <=> (Gal)2 (GlcA)1 (Xyl)1 (Ser)1. UDP-D-glucuronate + G00156 <=> UDP + G00157 (R05928, EC 2.4.1.135). Catalysed by galactosylgalactosylxylosylprotein 3-beta-glucuronosyltransferase 3: B3GAT3 (26229).

Melatonin biosynthesis, animals, tryptophan => serotonin => melatonin (module M00037, complete in this genome):
Step 1: L-Tryptophan <=> 5-Hydroxy-L-tryptophan. Tetrahydrobiopterin + L-Tryptophan + Oxygen <=> 5-Hydroxy-L-tryptophan + Dihydrobiopterin + H2O (R01814, EC 1.14.16.4). Catalysed by tryptophan 5-monooxygenase: TPH2 (121278), TPH1 (7166).
Step 2: 5-Hydroxy-L-tryptophan <=> Serotonin. 5-Hydroxy-L-tryptophan <=> Serotonin + CO2 (R02701, EC 4.1.1.28). Catalysed by aromatic-L-amino-acid/L-tryptophan decarboxylase: DDC.
Step 3: Serotonin <=> N-Acetylserotonin. Acetyl-CoA + Serotonin <=> CoA + N-Acetylserotonin (R02911, EC 2.3.1.87). Catalysed by arylalkylamine N-acetyltransferase: AANAT (15).
Step 4: N-Acetylserotonin <=> Melatonin. S-Adenosyl-L-methionine + N-Acetylserotonin <=> S-Adenosyl-L-homocysteine + Melatonin (R03130, EC 2.1.1.4). Catalysed by acetylserotonin O-methyltransferase: ASMT (438).

Histidine degradation, histidine => N-formiminoglutamate => glutamate (module M00045, complete in this genome):
Step 1: L-Histidine <=> Urocanate. L-Histidine <=> Urocanate + Ammonia (R01168, EC 4.3.1.3). Catalysed by histidine ammonia-lyase: HAL (3034).
Step 2: Urocanate <=> 4-Imidazolone-5-propanoate. 4-Imidazolone-5-propanoate <=> Urocanate + H2O (R02914, EC 4.2.1.49). Catalysed by urocanate hydratase: UROC1 (131669).
Step 3: 4-Imidazolone-5-propanoate <=> N-Formimino-L-glutamate. 4-Imidazolone-5-propanoate + H2O <=> N-Formimino-L-glutamate (R02288, EC 3.5.2.7). Catalysed by imidazolonepropionase: AMDHD1 (144193).
Step 4: N-Formimino-L-glutamate <=> N-Formyl-L-glutamate. Reaction R02286. No gene is listed for this step.
Step 5: N-Formyl-L-glutamate <=> L-Glutamate. Reaction R00525. No gene is listed for this step.
- Alternative to steps 4-5: N-Formimino-L-glutamate <=> L-Glutamate. 5-Formiminotetrahydrofolate + L-Glutamate <=> Tetrahydrofolate + N-Formimino-L-glutamate (R02287, EC 2.1.2.5). Catalysed by glutamate formiminotransferase / formiminotetrahydrofolate cyclodeaminase: FTCD (10841).

Glycine cleavage system (module M00621, complete in this genome):
Step 1: Glycine + Lipoylprotein <=> [Protein]-S8-aminomethyldihydrolipoyllysine + CO2 (R03425, EC 1.4.4.2). Catalysed by glycine cleavage system P protein (glycine dehydrogenase): GLDC (2731).
Step 2: [Protein]-S8-aminomethyldihydrolipoyllysine + Tetrahydrofolate <=> Dihydrolipoylprotein + 5,10-Methylenetetrahydrofolate + Ammonia (R04125, EC 2.1.2.10). Catalysed by glycine cleavage system T protein (aminomethyltransferase): AMT (275).
Step 3: Dihydrolipoylprotein <=> Lipoylprotein. Dihydrolipoylprotein + NAD+ <=> Lipoylprotein + NADH + H+ (R03815, EC 1.8.1.4). Catalysed by dihydrolipoyl dehydrogenase: DLD.
Step 4: From the substrate of step 2: Glycine + Tetrahydrofolate <=> Ammonia + 5,10-Methylenetetrahydrofolate. Glycine + Tetrahydrofolate + NAD+ <=> 5,10-Methylenetetrahydrofolate + Ammonia + CO2 + NADH + H+ (R01221, EC 1.4.1.27). Catalysed by glycine cleavage system P protein (glycine dehydrogenase): GLDC; dihydrolipoyl dehydrogenase: DLD; glycine cleavage system T protein (aminomethyltransferase): AMT; glycine cleavage system H protein: GCSH (2653).

Galactose degradation, Leloir pathway, galactose => alpha-D-glucose-1P (module M00632, complete in this genome):
Step 1: D-Galactose <=> alpha-D-Galactose (R10619, EC 5.1.3.3). Catalysed by aldose 1-epimerase: GALM (130589).
Step 2: alpha-D-Galactose <=> alpha-D-Galactose 1-phosphate. ATP + alpha-D-Galactose <=> ADP + alpha-D-Galactose 1-phosphate (R01092, EC 2.7.1.6). Catalysed by galactokinase: GALK1 (2584), GALK2 (2585).
Step 3: alpha-D-Galactose 1-phosphate + UDP-glucose <=> UDP-alpha-D-galactose + D-Glucose 1-phosphate. UDP-glucose + alpha-D-Galactose 1-phosphate <=> D-Glucose 1-phosphate + UDP-alpha-D-galactose (R00955, EC 2.7.7.12). Catalysed by UDPglucose--hexose-1-phosphate uridylyltransferase: GALT (2592).
Step 4: UDP-alpha-D-galactose <=> UDP-glucose. UDP-glucose <=> UDP-alpha-D-galactose (R00291, EC 5.1.3.2). Catalysed by UDP-glucose 4-epimerase: GALE (2582).

Sulfoglycolipids biosynthesis, ceramide/1-alkyl-2-acylglycerol => sulfatide/seminolipid (module M00067, complete in this genome):
Step 1: N-Acylsphingosine <=> Galactosylceramide. UDP-alpha-D-galactose + N-Acylsphingosine <=> UDP + Galactosylceramide (R01500, EC 2.4.1.47). Catalysed by ceramide galactosyltransferase: UGT8 (7368).
Step 2: Galactosylceramide <=> Sulfatide. 3'-Phosphoadenylyl sulfate + Galactosylceramide <=> Adenosine 3',5'-bisphosphate + Sulfatide (R04017, EC 2.8.2.11). Catalysed by galactosylceramide sulfotransferase: GAL3ST1 (9514).
Step 3: New starting compound: 1-Alkyl-2-acylglycerol <=> Galactosyl-1-alkyl-2-acylglycerol. 1-Alkyl-2-acylglycerol + UDP-alpha-D-galactose <=> Galactosyl-1-alkyl-2-acylglycerol + UDP (R10804, EC 2.4.1.47). Catalysed by ceramide galactosyltransferase: UGT8.
Step 4: Galactosyl-1-alkyl-2-acylglycerol <=> Seminolipid. 3'-Phosphoadenylyl sulfate + Galactosyl-1-alkyl-2-acylglycerol <=> Adenosine 3',5'-bisphosphate + Seminolipid (R10805, EC 2.8.2.11). Catalysed by galactosylceramide sulfotransferase: GAL3ST1.

Dermatan sulfate degradation (module M00076, complete in this genome):
Step 1: Dermatan sulfate <=> (GalNAc)2 (GlcA)1 (LIdoA)1 (S)3. Reaction R07820. No gene is listed for this step.
Step 2: (GalNAc)2 (GlcA)1 (LIdoA)1 (S)3 <=> (GalNAc)2 (GlcA)1 (LIdoA)1 (S)2. G13041 + H2O <=> G13042 + Sulfate (R07821, EC 3.1.6.13). Catalysed by iduronate 2-sulfatase: IDS.
Step 3: (GalNAc)2 (GlcA)1 (LIdoA)1 (S)2 <=> (GalNAc)2 (GlcA)1 (S)2. G13042 + H2O <=> G12336 + L-Iduronic acid (R07822, EC 3.2.1.76). Catalysed by L-iduronidase: IDUA.
Step 4: (GalNAc)2 (GlcA)1 (S)2 <=> (GalNAc)2 (GlcA)1 (S)1. G12336 + H2O <=> G13043 + Sulfate (R07823, EC 3.1.6.12). Catalysed by arylsulfatase B: ARSB (411).
Step 5: (GalNAc)2 (GlcA)1 (S)1 <=> DWA-2. G13043 + H2O <=> DWA-2 + N-Acetylgalactosamine (R07824, EC 3.2.1.35). Catalysed by hyaluronoglucosaminidase: HYAL4 (23553), HYAL1 (3373), SPAM1 (6677), HYAL3 (8372), HYAL2 (8692).

Fatty acid biosynthesis, initiation (module M00082, complete in this genome):
Step 1: Acetyl-CoA <=> Malonyl-CoA. ATP + Acetyl-CoA + HCO3- <=> ADP + Orthophosphate + Malonyl-CoA (R00742, EC 6.4.1.2). Catalysed by acetyl-CoA carboxylase / biotin carboxylase 2: ACACB (32); acetyl-CoA carboxylase / biotin carboxylase 1: ACACA (31), ACACB (32).
Step 2: Malonyl-CoA <=> Malonyl-[acyl-carrier protein]. Malonyl-CoA + Acyl-carrier protein <=> CoA + Malonyl-[acyl-carrier protein] (R01626, EC 2.3.1.39, 2.3.1.85). Catalysed by [acyl-carrier-protein] S-malonyltransferase: MCAT (27349); fatty acid synthase, animal type: FASN.
Step 3: From the substrate of step 1: Acetyl-CoA <=> Acetyl-[acyl-carrier protein]. Acetyl-CoA + Acyl-carrier protein <=> CoA + Acetyl-[acyl-carrier protein] (R01624, EC 2.3.1.85). Catalysed by fatty acid synthase, animal type: FASN.
Step 4: Acetyl-[acyl-carrier protein] + Malonyl-[acyl-carrier protein] <=> Acetoacetyl-[acp]. Reaction R04355 (FASN, OXSM), as in step 1 of module M00083.

Triacylglycerol biosynthesis (module M00089, complete in this genome):
Step 1: sn-Glycerol 3-phosphate <=> 1-Acyl-sn-glycerol 3-phosphate. sn-Glycerol 3-phosphate + Acyl-CoA <=> 1-Acyl-sn-glycerol 3-phosphate + CoA (R00851, EC 2.3.1.15). Catalysed by glycerol-3-phosphate O-acyltransferase 1/2: 128966744, GPAT2 (150763), GPAM (57678); glycerol-3-phosphate O-acyltransferase 3/4: GPAT4 (137964), GPAT3 (84803).
Step 2: 1-Acyl-sn-glycerol 3-phosphate <=> Phosphatidate. Phosphatidate + CoA <=> 1-Acyl-sn-glycerol 3-phosphate + Acyl-CoA (R02241, EC 2.3.1.51). Catalysed by lysophosphatidate acyltransferase: AGPAT1 (10554), AGPAT2 (10555); lysocardiolipin and lysophospholipid acyltransferase: LCLAT1 (253558); lysophospholipid acyltransferase 1/2: MBOAT2 (129642), MBOAT1 (154141); lysophosphatidic acid acyltransferase / lysophosphatidylinositol acyltransferase: AGPAT3 (56894), AGPAT4 (56895); lysophosphatidiate acyltransferase: AGPAT5 (55326).
Step 3: Phosphatidate <=> 1,2-Diacyl-sn-glycerol. Phosphatidate + H2O <=> 1,2-Diacyl-sn-glycerol + Orthophosphate (R02239, EC 3.1.3.4). Catalysed by phospholipid phosphatase: PLPP1 (8611), PLPP2 (8612), PLPP3 (8613); phosphatidate phosphatase LPIN: LPIN1 (23175), LPIN3 (64900), LPIN2 (9663).
Step 4: 1,2-Diacyl-sn-glycerol <=> Triacylglycerol. Triacylglycerol + CoA <=> 1,2-Diacyl-sn-glycerol + Acyl-CoA (R02251, EC 2.3.1.20). Catalysed by diacylglycerol O-acyltransferase 1: DGAT1 (8694); diacylglycerol O-acyltransferase 2: DGAT2 (84649); 2-acylglycerol O-acyltransferase 3: MOGAT3 (346606).
